Carbon fixation in photosynthetic organisms in Blautia wexlerae (metagenomic species pangenome msp_0076)
Subsystem of Gut microbiome atlas model msp_0076, a genome-scale metabolic model of Blautia wexlerae (metagenomic species pangenome msp_0076). It holds 4 reactions.
The model file names no subsystems; reactions are grouped by the subsystem or pathway that their identifiers have in BiGG, VMH, KEGG or MetaCyc, so a group may be only a fragment of its pathway.

1. D-Fructose-6-phosphate D-erythrose-4-phosphate-lyase, EC 4.1.2.9, 4.1.2.22
   Phosphate + H+ + D-fructose-6-phosphate -> H2O + Acetylphosphate + D-Erythrose4-phosphate  (cytosol)

2. D-Fructose 6-phosphate:D-glyceraldehyde-3-phosphate glycolaldehyde, EC 2.2.1.1
   D-fructose-6-phosphate + Glyceraldehyde3-phosphate <-> D-Xylulose5-phosphate + D-Erythrose4-phosphate  (cytosol)

3. Sedoheptulose 1,7-bisphosphate D-glyceraldehyde-3-phosphate-lyase, EC 4.1.2.13
   Sedoheptulose 1,7-bisphosphate <-> Glycerone-phosphate + D-Erythrose4-phosphate  (cytosol)

4. ATP:sedoheptulose 7-phosphate, EC 2.7.1.14
   ATP + Volemulose -> ADP + Sedoheptulose7-phosphate  (cytosol)